Path2Models BMID000000141949: beta-Alanine metabolism
Organism: Methanocaldococcus infernus (strain DSM 11812 / JCM 15783 / ME)
1 reaction and 1 gene.
The model assigns no subsystems; reactions are grouped by the KEGG pathway of their KEGG reaction, so a group may be only a fragment of its pathway. Arrows are two-way because the pipeline did not curate directions.

1. S-adenosylmethioninamine:spermidine 3-aminopropyltransferase, EC 2.5.1.16, 2.5.1.22
   H(+) + 5'-S-methyl-5'-thioadenosine + spermine(4+) <-> spermidine(3+) + S-adenosylmethioninaminium  (intracellular)
   Genes: speE
   KEGG R02869